Glycerophospholipid metabolism in Bacillus mojavensis RO-H-1 = KCTC3706 (part 1 of 2)
Subsystem of AGORA 1.03 Bacillus mojavensis RO-H-1 = KCTC3706, a genome-scale metabolic model of Bacillus mojavensis RO-H-1 = KCTC3706. It holds 182 reactions and 30 genes.

- 14-methyl-hexa-decanoyl-ACP + CoA <-> acyl carrier protein + fa12coa,Anteiso-C17:0 CoA Anteisoheptadecanoyl-CoA in the cytosol. 14-methyl-hexa-decanoyl-ACP[acyl-carrier-protein] transferase, encoded by g.206745.CDS.1120.
- 2-methylbutanoyl-CoA(4-) + acyl carrier protein <-> 2-methylbutanoyl-ACP,2-methylbutyryl-ACP + CoA in the cytosol. 2-methylbutanoyl-CoA[acyl-carrier-protein] transferase, encoded by g.206745.CDS.1120.
- 12-methyl-tetra-decanoyl-ACP + CoA <-> acyl carrier protein + fa4coa,Anteiso-C15:0 CoA Anteisopentadecanoyl-CoA in the cytosol. 12-methyl-tetra-decanoyl-ACP[acyl-carrier-protein] transferase, encoded by g.206745.CDS.1120.
- acyl carrier protein + isobutyryl-CoA(4-) <-> 2-methylpropionyl-ACP,isobutyryl-ACP + CoA in the cytosol. 2-methylpropionyl-CoA[acyl-carrier-protein] transferase, encoded by g.206745.CDS.1120.
- 14-methyl-pentadecanoyl-ACP + CoA <-> acyl carrier protein + fa6coa,Iso-C16:0 CoA Isohexadecanoyl-CoA in the cytosol. 14-methyl-pentadecanoyl-ACP[acyl-carrier-protein] transferase, encoded by g.206745.CDS.1120.
- 15-methyl-hexa-decanoyl-ACP + CoA <-> acyl carrier protein + fa11coa, Iso-C17:0 CoA Isoheptadecanoyl-CoA in the cytosol. 15-methyl-hexa-decanoyl-ACP[acyl-carrier-protein] transferase, encoded by g.206745.CDS.1120.
- 13-methyl-tetra-decanoyl-ACP + CoA <-> acyl carrier protein + fa3coa,Iso-C15:0 CoA Isopentadecanoyl-CoA in the cytosol. 13-methyl-tetra-decanoyl-ACP[acyl-carrier-protein] transferase, encoded by g.206745.CDS.1120.
- 12-methyl-tridecanoyl-ACP + CoA <-> acyl carrier protein + fa1coa,Iso-C14:0 CoA Isotetradecanoyl-CoA in the cytosol. 12-methyl-tridecanoyl-ACP[acyl-carrier-protein] transferase, encoded by g.206745.CDS.1120.
- acyl carrier protein + Isovaleryl-CoA <-> 3-methylbutanoyl-ACP,isovaleryl-ACP + CoA in the cytosol. 3-methylbutanoyl-CoA[acyl-carrier-protein] transferase, encoded by g.206745.CDS.1120.
- CoA + Palmitoyl-ACP (n-C16:0ACP) <-> acyl carrier protein + Palmitoyl-CoA (n-C16:0CoA) in the cytosol. hexadecanoyl-ACP[acyl-carrier-protein] transferase, encoded by g.206745.CDS.1120.
- CoA + Octadecanoyl-ACP (n-C18:0ACP) <-> acyl carrier protein + Stearoyl-CoA (n-C18:0CoA) in the cytosol. stearyl-ACP[acyl-carrier-protein] transferase, encoded by g.206745.CDS.1120.
- CoA + Myristoyl-ACP (n-C14:0ACP) <-> acyl carrier protein + Tetradecanoyl-CoA (n-C14:0CoA) in the cytosol. tetradecanoyl-ACP[acyl-carrier-protein] transferase, encoded by g.206745.CDS.1120.
- 1-tetradecanoyl-sn-glycerol 3-phosphate + Tetradecanoyl-CoA (n-C14:0CoA) -> CoA + 1,2-ditetradecanoyl-sn-glycerol 3-phosphate in the cytosol. myristoyl-1-acylglycerol-3-phosphate O-acyltransferase, encoded by g.206745.CDS.273.
- CTP + H+ + 1,2-ditetradecanoyl-sn-glycerol 3-phosphate -> CDP-1,2-ditetradecanoylglycerol + Diphosphate in the cytosol. CDP-diacylglycerol synthetase (n-C14:0) (EC 2.7.7.41), encoded by g.206745.CDS.1973.
- CDP-1,2-ditetradecanoylglycerol + Glycerol 3-phosphate -> CMP + H+ + Phosphatidylglycerophosphate (ditetradecanoyl, n-C14:0) in the cytosol. Phosphatidylglycerol synthase (n-C14:0), encoded by g.206745.CDS.1934.
- CDP-1,2-ditetradecanoylglycerol + L-serine -> CMP + H+ + phosphatidylserine (ditetradecanoyl, n-C14:0) in the cytosol. Phosphatidylserine syntase (n-C14:0), encoded by g.206745.CDS.4075.
- H+ + phosphatidylserine (ditetradecanoyl, n-C14:0) -> CO2 + phosphatidylethanolamine (ditetradecanoyl, n-C14:0) in the cytosol. Phosphatidylserine decarboxylase (n-C14:0), encoded by g.206745.CDS.4037.
- 1-octadecanoyl-sn-glycerol 3-phosphate + Stearoyl-CoA (n-C18:0CoA) -> CoA + 1,2-dioctadecanoyl-sn-glycerol 3-phosphate in the cytosol. stearoyl-1-acylglycerol-3-phosphate O-acyltransferase, encoded by g.206745.CDS.273.
- CTP + H+ + 1,2-dioctadecanoyl-sn-glycerol 3-phosphate -> CDP-1,2-dioctadecanoylglycerol + Diphosphate in the cytosol. CDP-diacylglycerol synthetase (n-C18:0) (EC 2.7.7.41), encoded by g.206745.CDS.1973.
- CDP-1,2-dioctadecanoylglycerol + Glycerol 3-phosphate -> CMP + H+ + Phosphatidylglycerophosphate (dioctadecanoyl, n-C18:0) in the cytosol. Phosphatidylglycerol synthase (n-C18:0) (EC 2.7.8.5), encoded by g.206745.CDS.1934.
- H2O + Phosphatidylglycerophosphate (dioctadecanoyl, n-C18:0) -> Phosphatidylglycerol (dioctadecanoyl, n-C18:0) + phosphate in the cytosol. phosphatidylglycerol phosphate phosphatase (n-C18:0) (EC 3.1.3.27), encoded by unknown gene.
- 2 Phosphatidylglycerol (dioctadecanoyl, n-C18:0) <-> cardiolipin (tetraoctadecanoyl, n-C18:0) + Glycerol in the cytosol. stearoyl-cardiolipin synthase, encoded by g.206745.CDS.2626 or g.206745.CDS.2913 or g.206745.CDS.2109.
- 2 Phosphatidylglycerol (ditetradecanoyl, n-C14:0) <-> cardiolipin (tetratetradecanoyl, n-C14:0) + Glycerol in the cytosol. myristoyl-cardiolipin synthase, encoded by g.206745.CDS.2913 or g.206745.CDS.2109 or g.206745.CDS.2626.
- 2 Phosphatidylglycerol (dihexadecanoyl, n-C16:0) <-> cardiolipin (tetrahexadecanoyl, n-C16:0) + Glycerol in the cytosol. palmitoyl-cardiolipin synthase, encoded by g.206745.CDS.2109 or g.206745.CDS.2913 or g.206745.CDS.2626.
- 2 Phosphatidylglycerol (12-methyl-tetradecanoyl, anteiso-C15) <-> cardiolipin (12-methyl-tetradecanoyl, anteiso-C15) + Glycerol in the cytosol. anteisopentadecanoyl-cardiolipin synthase, encoded by g.206745.CDS.2913 or g.206745.CDS.2109 or g.206745.CDS.2626.
- 2 Phosphatidylglycerol (14-methyl-hexadecanoyl, anteiso-C17) <-> cardiolipin (14-methyl-hexadecanoyl, anteiso-C17) + Glycerol in the cytosol. anteisoheptadecanoyl-cardiolipin synthase, encoded by g.206745.CDS.2913 or g.206745.CDS.2109 or g.206745.CDS.2626.
- 2 Phosphatidylglycerol (12-methyltridecanoyl, iso-C14) <-> cardiolipin (12-methyl-tridecanoyl, iso-C14) + Glycerol in the cytosol. isotetradecanoyl-cardiolipin synthase, encoded by g.206745.CDS.2109 or g.206745.CDS.2913 or g.206745.CDS.2626.
- 2 Phosphatidylglycerol (13-methyltetradecanoyl, iso-C15) <-> cardiolipin (13-methyl-tetradecanoyl, iso-C15) + Glycerol in the cytosol. isopentadecanoyl-cardiolipin synthase, encoded by g.206745.CDS.2626 or g.206745.CDS.2109 or g.206745.CDS.2913.
- 2 Phosphatidylglycerol (14-methylpentadecanoyl, iso-C16) <-> cardiolipin (14-methyl-pentadecanoyl, iso-C16) + Glycerol in the cytosol. isohexadecanoyl-cardiolipin synthase, encoded by g.206745.CDS.2626 or g.206745.CDS.2109 or g.206745.CDS.2913.
- 2 Phosphatidylglycerol (15-methyl-hexadecanoyl, iso-C17) <-> cardiolipin (15-methyl-hexadecanoyl, iso-C17) + Glycerol in the cytosol. isoheptadecanoyl-cardiolipin synthase, encoded by g.206745.CDS.2626 or g.206745.CDS.2913 or g.206745.CDS.2109.
- Glycerol + NAD+ -> glycerone + H+ + NADH in the cytosol. Glycerol dehydrogenase (EC 1.1.1.6), encoded by (g.206745.CDS.4023 or g.206745.CDS.4104) or (g.206745.CDS.4023 or g.206745.CDS.4104).
- ATP + Glycerol -> ADP + Glycerol 3-phosphate + H+ in the cytosol. Glycerol Kinase (EC 2.7.1.30), encoded by g.206745.CDS.497.
- Dodecanoyl-ACP (n-C12:0ACP) + Glycerol 3-phosphate -> 1-acyl-sn-glycerol 3-phosphate(2-) + acyl carrier protein in the cytosol. glycerol-3-phosphate acyltransferase (C12:0) (EC 2.3.1.15), encoded by (g.206745.CDS.1779 or g.206745.CDS.1158) and g.206745.CDS.3627.
- 1-acyl-sn-glycerol 3-phosphate(2-) + Dodecanoyl-ACP (n-C12:0ACP) -> acyl carrier protein + 1,2-didodecanoyl-sn-glycerol 3-phosphate in the cytosol. 1-tetradecanoyl-sn-glycerol 3-phosphate O-acyltransferase (n-C12:0) (EC 2.3.1.51), encoded by g.206745.CDS.273.
- CTP + H+ + 1,2-didodecanoyl-sn-glycerol 3-phosphate -> CDP-1,2-didodecanoylglycerol + Diphosphate in the cytosol. CDP-diacylglycerol synthetase (n-C12:0) (EC 2.7.7.41), encoded by g.206745.CDS.1973.
- CDP-1,2-didodecanoylglycerol + Glycerol 3-phosphate -> CMP + H+ + Phosphatidylglycerophosphate (didodecanoyl, n-C12:0) in the cytosol. Phosphatidylglycerol synthase (n-C12:0) (EC 2.7.8.5), encoded by g.206745.CDS.1934.
- CDP-1,2-didodecanoylglycerol + L-serine -> CMP + H+ + phosphatidylserine (didodecanoyl, n-C12:0) in the cytosol. Phosphatidylserine syntase (n-C12:0) (EC 2.7.8.8), encoded by g.206745.CDS.4075.
- H+ + phosphatidylserine (didodecanoyl, n-C12:0) -> CO2 + phosphatidylethanolamine (didodecanoyl, n-C12:0) in the cytosol. Phosphatidylserine decarboxylase (n-C12:0) (EC 4.1.1.65), encoded by g.206745.CDS.4037.
- 1-acyl-sn-glycerol 3-phosphate(2-) + H2O -> laurate + Glycerol 3-phosphate + H+ in the cytosol. Lysophospholipase L1 (2-acylglycerophosphotidate, n-C12:0), encoded by g.206745.CDS.3617.
- Glycerol 3-phosphate + Myristoyl-ACP (n-C14:0ACP) -> 1-tetradecanoyl-sn-glycerol 3-phosphate + acyl carrier protein in the cytosol. glycerol-3-phosphate acyltransferase (C14:0) (EC 2.3.1.15), encoded by (g.206745.CDS.1779 or g.206745.CDS.1158) and g.206745.CDS.3627.
- 1-tetradecanoyl-sn-glycerol 3-phosphate + Myristoyl-ACP (n-C14:0ACP) -> acyl carrier protein + 1,2-ditetradecanoyl-sn-glycerol 3-phosphate in the cytosol. 1-tetradecanoyl-sn-glycerol 3-phosphate O-acyltransferase (n-C14:0) (EC 2.3.1.51), encoded by g.206745.CDS.273.
- 1-tetradecanoyl-sn-glycerol 3-phosphate + H2O -> Glycerol 3-phosphate + H+ + tetradecanoate (n-C14:0) in the cytosol. Lysophospholipase L1 (2-acylglycerophosphotidate, n-C14:0), encoded by g.206745.CDS.3617.
- Glycerol 3-phosphate + cis-tetradec-7-enoyl-[acyl-carrier protein] (n-C14:1) -> 1-tetradec-7-enoyl-sn-glycerol 3-phosphate + acyl carrier protein in the cytosol. glycerol-3-phosphate acyltransferase (C14:1) (EC 2.3.1.15), encoded by (g.206745.CDS.1158 or g.206745.CDS.1779) and g.206745.CDS.3627.
- 1-tetradec-7-enoyl-sn-glycerol 3-phosphate + cis-tetradec-7-enoyl-[acyl-carrier protein] (n-C14:1) -> acyl carrier protein + 1,2-ditetradec-7-enoyl-sn-glycerol 3-phosphate in the cytosol. 1-tetradec-7-enoyl-sn-glycerol 3-phosphate O-acyltransferase (n-C14:1) (EC 2.3.1.51), encoded by g.206745.CDS.273.
- CTP + H+ + 1,2-ditetradec-7-enoyl-sn-glycerol 3-phosphate -> CDP-1,2-ditetradec-7-enoylglycerol + Diphosphate in the cytosol. CDP-diacylglycerol synthetase (n-C14:1) (EC 2.7.7.41), encoded by g.206745.CDS.1973.
- CDP-1,2-ditetradec-7-enoylglycerol + Glycerol 3-phosphate -> CMP + H+ + Phosphatidylglycerophosphate (ditetradec-7-enoyl, n-C14:1) in the cytosol. Phosphatidylglycerol synthase (n-C14:1), encoded by g.206745.CDS.1934.
- CDP-1,2-ditetradec-7-enoylglycerol + L-serine -> CMP + H+ + phosphatidylserine (ditetradec-7-enoyl, n-C14:1) in the cytosol. Phosphatidylserine syntase (n-C14:1), encoded by g.206745.CDS.4075.
- H+ + phosphatidylserine (ditetradec-7-enoyl, n-C14:1) -> CO2 + phosphatidylethanolamine (ditetradec-7-enoyl, n-C14:1) in the cytosol. Phosphatidylserine decarboxylase (n-C14:1), encoded by g.206745.CDS.4037.
- 1-tetradec-7-enoyl-sn-glycerol 3-phosphate + H2O -> Glycerol 3-phosphate + H+ + tetradecenoate (n-C14:1) in the cytosol. Lysophospholipase L1 (2-acylglycerophosphotidate, n-C14:1), encoded by g.206745.CDS.3617.
- Glycerol 3-phosphate + Palmitoyl-ACP (n-C16:0ACP) -> 1-hexadecanoyl-sn-glycerol 3-phosphate + acyl carrier protein in the cytosol. glycerol-3-phosphate acyltransferase (C16:0) (EC 2.3.1.15), encoded by (g.206745.CDS.1779 or g.206745.CDS.1158) and g.206745.CDS.3627.
- 1-hexadecanoyl-sn-glycerol 3-phosphate + Palmitoyl-CoA (n-C16:0CoA) -> CoA + 1,2-dihexadecanoyl-sn-glycerol 3-phosphate in the cytosol. palmitoyl-1-acylglycerol-3-phosphate O-acyltransferase, encoded by g.206745.CDS.273.
- CTP + H+ + 1,2-dihexadecanoyl-sn-glycerol 3-phosphate -> CDP-1,2-dihexadecanoylglycerol + Diphosphate in the cytosol. CDP-diacylglycerol synthetase (n-C16:0) (EC 2.7.7.41), encoded by g.206745.CDS.1973.
- CDP-1,2-dihexadecanoylglycerol + Glycerol 3-phosphate -> CMP + H+ + Phosphatidylglycerophosphate (dihexadecanoyl, n-C16:0) in the cytosol. Phosphatidylglycerol synthase (n-C16:0) (EC 2.7.8.5), encoded by g.206745.CDS.1934.
- CDP-1,2-dihexadecanoylglycerol + L-serine -> CMP + H+ + phosphatidylserine (dihexadecanoyl, n-C16:0) in the cytosol. Phosphatidylserine syntase (n-C16:0) (EC 2.7.8.8), encoded by g.206745.CDS.4075.
- H+ + phosphatidylserine (dihexadecanoyl, n-C16:0) -> CO2 + phosphatidylethanolamine (dihexadecanoyl, n-C16:0) in the cytosol. Phosphatidylserine decarboxylase (n-C16:0) (EC 4.1.1.65), encoded by g.206745.CDS.4037.
- 1-hexadecanoyl-sn-glycerol 3-phosphate + Palmitoyl-ACP (n-C16:0ACP) -> acyl carrier protein + 1,2-dihexadecanoyl-sn-glycerol 3-phosphate in the cytosol. 1-hexadecanoyl-sn-glycerol 3-phosphate O-acyltransferase (n-C16:0) (EC 2.3.1.51), encoded by g.206745.CDS.273.
- 1-hexadecanoyl-sn-glycerol 3-phosphate + H2O -> Glycerol 3-phosphate + H+ + Hexadecanoate (n-C16:0) in the cytosol. Lysophospholipase L1 (2-acylglycerophosphotidate, n-C16:0), encoded by g.206745.CDS.3617.
- Glycerol 3-phosphate + cis-hexadec-9-enoyl-[acyl-carrier protein] (n-C16:1) -> 1-hexadec-9-enoyl-sn-glycerol 3-phosphate + acyl carrier protein in the cytosol. glycerol-3-phosphate acyltransferase (C16:1) (EC 2.3.1.15), encoded by g.206745.CDS.3627 and (g.206745.CDS.1779 or g.206745.CDS.1158).
- 1-hexadec-9-enoyl-sn-glycerol 3-phosphate + cis-hexadec-9-enoyl-[acyl-carrier protein] (n-C16:1) -> acyl carrier protein + 1,2-dihexadec-9-enoyl-sn-glycerol 3-phosphate in the cytosol. 1-hexadec-7-enoyl-sn-glycerol 3-phosphate O-acyltransferase (n-C16:1) (EC 2.3.1.51), encoded by g.206745.CDS.273.
- CTP + H+ + 1,2-dihexadec-9-enoyl-sn-glycerol 3-phosphate -> CDP-1,2-dihexadec-9-enoylglycerol + Diphosphate in the cytosol. CDP-diacylglycerol synthetase (n-C16:1) (EC 2.7.7.41), encoded by g.206745.CDS.1973.
- CDP-1,2-dihexadec-9-enoylglycerol + Glycerol 3-phosphate -> CMP + H+ + Phosphatidylglycerophosphate (dihexadec-9-enoyl, n-C16:1) in the cytosol. Phosphatidylglycerol synthase (n-C16:1) (EC 2.7.8.5), encoded by g.206745.CDS.1934.
- CDP-1,2-dihexadec-9-enoylglycerol + L-serine -> CMP + H+ + phosphatidylserine (dihexadec-9-enoyl, n-C16:1) in the cytosol. Phosphatidylserine syntase (n-C16:1) (EC 2.7.8.8), encoded by g.206745.CDS.4075.
- H+ + phosphatidylserine (dihexadec-9-enoyl, n-C16:1) -> CO2 + phosphatidylethanolamine (dihexadec-9enoyl, n-C16:1) in the cytosol. Phosphatidylserine decarboxylase (n-C16:1) (EC 4.1.1.65), encoded by g.206745.CDS.4037.
- 1-hexadec-9-enoyl-sn-glycerol 3-phosphate + H2O -> Glycerol 3-phosphate + H+ + Hexadecenoate (n-C16:1) in the cytosol. Lysophospholipase L1 (2-acylglycerophosphotidate, n-C16:1), encoded by g.206745.CDS.3617.
- Glycerol 3-phosphate + Octadecanoyl-ACP (n-C18:0ACP) -> 1-octadecanoyl-sn-glycerol 3-phosphate + acyl carrier protein in the cytosol. glycerol-3-phosphate acyltransferase (C18:0) (EC 2.3.1.15), encoded by g.206745.CDS.3627 and (g.206745.CDS.1158 or g.206745.CDS.1779).
- 1-octadecanoyl-sn-glycerol 3-phosphate + Octadecanoyl-ACP (n-C18:0ACP) -> acyl carrier protein + 1,2-dioctadecanoyl-sn-glycerol 3-phosphate in the cytosol. 1-octadecanoyl-sn-glycerol 3-phosphate O-acyltransferase (n-C18:0) (EC 2.3.1.51), encoded by g.206745.CDS.273.
- 1-octadecanoyl-sn-glycerol 3-phosphate + H2O -> Glycerol 3-phosphate + H+ + octadecanoate (n-C18:0) in the cytosol. Lysophospholipase L1 (2-acylglycerophosphotidate, n-C18:0), encoded by g.206745.CDS.3617.
- Glycerol 3-phosphate + cis-octadec-11-enoyl-[acyl-carrier protein] (n-C18:1) -> 1-octadec-11-enoyl-sn-glycerol 3-phosphate + acyl carrier protein in the cytosol. glycerol-3-phosphate acyltransferase (C18:1) (EC 2.3.1.15), encoded by g.206745.CDS.3627 and (g.206745.CDS.1158 or g.206745.CDS.1779).
- 1-octadec-11-enoyl-sn-glycerol 3-phosphate + cis-octadec-11-enoyl-[acyl-carrier protein] (n-C18:1) -> acyl carrier protein + 1,2-dioctadec-11-enoyl-sn-glycerol 3-phosphate in the cytosol. 1-octadec-7-enoyl-sn-glycerol 3-phosphate O-acyltransferase (n-C18:1) (EC 2.3.1.51), encoded by g.206745.CDS.273.
- CTP + H+ + 1,2-dioctadec-11-enoyl-sn-glycerol 3-phosphate -> CDP-1,2-dioctadec-11-enoylglycerol + Diphosphate in the cytosol. CDP-diacylglycerol synthetase (n-C18:1) (EC 2.7.7.41), encoded by g.206745.CDS.1973.
- CDP-1,2-dioctadec-11-enoylglycerol + Glycerol 3-phosphate -> CMP + H+ + Phosphatidylglycerophosphate (dioctadec-11-enoyl, n-C18:1) in the cytosol. Phosphatidylglycerol synthase (n-C18:1) (EC 2.7.8.5), encoded by g.206745.CDS.1934.
- CDP-1,2-dioctadec-11-enoylglycerol + L-serine -> CMP + H+ + phosphatidylserine (dioctadec-11-enoyl, n-C18:1) in the cytosol. Phosphatidylserine syntase (n-C18:1) (EC 2.7.8.8), encoded by g.206745.CDS.4075.
- H+ + phosphatidylserine (dioctadec-11-enoyl, n-C18:1) -> CO2 + phosphatidylethanolamine (dioctadec-11-enoyl, n-C18:1) in the cytosol. Phosphatidylserine decarboxylase (n-C18:1) (EC 4.1.1.65), encoded by g.206745.CDS.4037.
- 1-octadec-11-enoyl-sn-glycerol 3-phosphate + H2O -> Glycerol 3-phosphate + H+ + octadecenoate (n-C18:1) in the cytosol. Lysophospholipase L1 (2-acylglycerophosphotidate, n-C18:1), encoded by g.206745.CDS.3617.
- fa4coa,Anteiso-C15:0 CoA Anteisopentadecanoyl-CoA + Glycerol 3-phosphate + H+ -> 1-anteisopentadecanoyl-sn-glycerol 3-phosphate (12-methyl-tetradecanoyl, anteiso-C15) + CoA in the cytosol. anteisopentadecanoyl-glycerol-3-phosphate O-acyltransferase, encoded by (g.206745.CDS.1779 or g.206745.CDS.1158) and g.206745.CDS.3627.
- 1-anteisopentadecanoyl-sn-glycerol 3-phosphate (12-methyl-tetradecanoyl, anteiso-C15) + fa4coa,Anteiso-C15:0 CoA Anteisopentadecanoyl-CoA -> CoA + H+ + 1,2-dianteisopentadecanoyl-sn-glycerol 3-phosphate (12-methyl-tetradecanoyl, anteiso-C15) in the cytosol. anteisopentadecanoyl-1-acylglycerol-3-phosphate O-acyltransferase, encoded by g.206745.CDS.273.
- CTP + H+ + 1,2-dianteisopentadecanoyl-sn-glycerol 3-phosphate (12-methyl-tetradecanoyl, anteiso-C15) -> CDP-1,2-dianteisopentadecanoylglycerol (12-methyl-tetradecanoyl, anteiso-C15) + Diphosphate in the cytosol. anteisopentadecanoyl-phosphatidate cytidylyltransferase, encoded by g.206745.CDS.1973.
- CDP-1,2-dianteisopentadecanoylglycerol (12-methyl-tetradecanoyl, anteiso-C15) + Glycerol 3-phosphate -> CMP + H+ + Phosphatidylglycerophosphate (12-methyl-tetradecanoyl, anteiso-C15) in the cytosol. anteisopentadecanoyl-CDPdiacylglycerolsn-glycerol-3-phosphate 3-phosphatidyltransferase, encoded by g.206745.CDS.1934.
- CDP-1,2-dianteisopentadecanoylglycerol (12-methyl-tetradecanoyl, anteiso-C15) + L-serine -> CMP + H+ + Phosphatidylserine (12-methyl-tetradecanoyl, anteiso-C15) in the cytosol. anteisopentadecanoyl-CDPdiacylglycerol-serine O-phosphatidyltransferase, encoded by g.206745.CDS.4075.
- H+ + Phosphatidylserine (12-methyl-tetradecanoyl, anteiso-C15) -> CO2 + Phosphatidylethanolamine (12-methyl-tetradecanoyl, anteiso-C15) in the cytosol. anteisopentadecanoyl-phosphatidylserine decarboxylase, encoded by g.206745.CDS.4037.
- fa12coa,Anteiso-C17:0 CoA Anteisoheptadecanoyl-CoA + Glycerol 3-phosphate -> 1-anteisoheptadecanoyl-sn-glycerol 3-phosphate (14-methyl-hexadecanoyl, anteiso-C17) + CoA in the cytosol. anteisoheptadecanoyl-glycerol-3-phosphate O-acyltransferase, encoded by (g.206745.CDS.1158 or g.206745.CDS.1779) and g.206745.CDS.3627.
- 1-anteisoheptadecanoyl-sn-glycerol 3-phosphate (14-methyl-hexadecanoyl, anteiso-C17) + fa12coa,Anteiso-C17:0 CoA Anteisoheptadecanoyl-CoA -> CoA + 1,2-dianteisoheptadecanoyl-sn-glycerol 3-phosphate (14-methyl-hexadecanoyl, anteiso-C17) in the cytosol. anteisoheptadecanoyl-1-acylglycerol-3-phosphate O-acyltransferase, encoded by g.206745.CDS.273.
- CTP + H+ + 1,2-dianteisoheptadecanoyl-sn-glycerol 3-phosphate (14-methyl-hexadecanoyl, anteiso-C17) -> CDP-1,2-dianteisoheptadecanoylglycerol (14-methyl-hexadecanoyl, anteiso-C17) + Diphosphate in the cytosol. anteisoheptadecanoyl-phosphatidate cytidylyltransferase, encoded by g.206745.CDS.1973.
- CDP-1,2-dianteisoheptadecanoylglycerol (14-methyl-hexadecanoyl, anteiso-C17) + Glycerol 3-phosphate -> CMP + H+ + Phosphatidylglycerophosphate (14-methyl-hexadecanoyl, anteiso-C17) in the cytosol. anteisoheptadecanoyl-CDPdiacylglycerolsn-glycerol-3-phosphate 3-phosphatidyltransferase, encoded by g.206745.CDS.1934.
- H2O + Phosphatidylglycerophosphate (14-methyl-hexadecanoyl, anteiso-C17) -> Phosphatidylglycerol (14-methyl-hexadecanoyl, anteiso-C17) + phosphate in the cytosol. anteisoheptadecanoyl-Phosphatidylglycerophosphate phosphohydrolase, encoded by unknown gene.
- CDP-1,2-dianteisoheptadecanoylglycerol (14-methyl-hexadecanoyl, anteiso-C17) + L-serine -> CMP + H+ + Phosphatidylserine (14-methyl-hexadecanoyl, anteiso-C17) in the cytosol. anteisoheptadecanoyl-CDPdiacylglycerol-serine O-phosphatidyltransferase, encoded by g.206745.CDS.4075.
- H+ + Phosphatidylserine (14-methyl-hexadecanoyl, anteiso-C17) -> CO2 + Phosphatidylethanolamine (14-methyl-hexadecanoyl, anteiso-C17) in the cytosol. anteisoheptadecanoyl-phosphatidylserine decarboxylase, encoded by g.206745.CDS.4037.
- H2O + 1,2-dianteisoheptadecanoyl-sn-glycerol 3-phosphate (14-methyl-hexadecanoyl, anteiso-C17) -> 1,2-Dianteisoheptadecanoyl-sn-glycerol + phosphate in the cytosol. anteisoheptadecanoyl-phosphatidic acid phosphatase, no gene assigned.
- 1,2-Dianteisoheptadecanoyl-sn-glycerol + UDPglucose <-> H+ + Monoglucosyl-1,2 dianteisoheptadecanoylglycerol + UDP in the cytosol. anteisoheptadecanoyl-UDP-glucosyltransferase (monoglucosyl), encoded by g.206745.CDS.2929 or g.206745.CDS.1520.
- Monoglucosyl-1,2 dianteisoheptadecanoylglycerol + UDPglucose <-> Diglucosyl-1,2 dianteisoheptadecanoylglycerol + H+ + UDP in the cytosol. anteisoheptadecanoyl-UDP-glucosyltransferase (diglucosyl), encoded by g.206745.CDS.1520 or g.206745.CDS.2929.
- 1,2-Dianteisoheptadecanoyl-sn-glycerol + ATP -> ADP + H+ + 1,2-dianteisoheptadecanoyl-sn-glycerol 3-phosphate (14-methyl-hexadecanoyl, anteiso-C17) in the cytosol. anteisoheptadecanoyl-Diacylglycerol kinase, encoded by g.206745.CDS.3129.